Purine metabolism in an organism or community that the file does not name
Subsystem of lane121s003960_shovill (franciscozorrilla/soil_auxo), a genome-scale metabolic model of an organism or community that the file does not name. It holds 4 reactions and 4 genes.
The model file names no subsystems; reactions are grouped by the subsystem or pathway that their identifiers have in BiGG, VMH, KEGG or MetaCyc, so a group may be only a fragment of its pathway.

1. Allantoin transport in via proton symport (ALLTNt2r)
   Allantoin [extracellular space] + H+ [extracellular space] -> Allantoin [cytosol] + H+ [cytosol]
   Genes: contig00005_82

2. Deoxyadenosine kinase (DADNK), EC 2.7.1.145, 2.7.1.74, 2.7.1.76
   ATP + Deoxyadenosine -> ADP + DAMP + H+  (cytosol)
   Genes: contig00049_13

3. Deoxyguanosine kinase (DGNSK), EC 2.7.1.113, 2.7.1.145, 2.7.1.74
   ATP + Deoxyguanosine -> ADP + DGMP + H+  (cytosol)
   Genes: contig00049_14

4. Nucleoside diphosphate kinase  ATPIDP (NDPK9), EC 2.7.4.6
   ATP + IDP <-> ADP + ITP  (cytosol)
   Genes: contig00005_129